Cardiolipin Biosynthesis CL(22:5(7Z,10Z,13Z,16Z,19Z)/22:5(7Z,10Z,13Z,16Z,19Z)/16:0/20:5(5Z,8Z,11Z,14Z,17Z)) (SMP0255366)

Organism: Homo sapiens
Category: Metabolite Pathway / Metabolic

Description
Cardiolipin (CL) is an important component of the inner mitochondrial membrane where it constitutes about 20% of the total lipid composition. It is essential for the optimal function of numerous enzymes that are involved in mitochondrial energy metabolism (Wikipedia). Cardiolipin biosynthesis occurs mainly in the mitochondria, but there also exists an alternative synthesis route for CDP-diacylglycerol that takes place in the endoplasmic reticulum. This second route may supplement this pathway. All membrane-localized enzymes are coloured dark green in the image. First, dihydroxyacetone phosphate (or glycerone phosphate) from glycolysis is used by the cytosolic enzyme glycerol-3-phosphate dehydrogenase [NAD(+)] to synthesize sn-glycerol 3-phosphate. Second, the mitochondrial outer membrane enzyme glycerol-3-phosphate acyltransferase esterifies an acyl-group to the sn-1 position of sn-glycerol 3-phosphate to form 1-acyl-sn-glycerol 3-phosphate (lysophosphatidic acid or LPA). Third, the enzyme 1-acyl-sn-glycerol-3-phosphate acyltransferase converts LPA into phosphatidic acid (PA or 1,2-diacyl-sn-glycerol 3-phosphate) by esterifying an acyl-group to the sn-2 position of the glycerol backbone. PA is then transferred to the inner mitochondrial membrane to continue cardiolipin synthesis. Fourth, magnesium-dependent phosphatidate cytidylyltransferase catalyzes the conversion of PA into CDP-diacylglycerol. Fifth, CDP-diacylglycerol--glycerol-3-phosphate 3-phosphatidyltransferase synthesizes phosphatidylglycerophosphate (PGP). Sixth, phosphatidylglycerophosphatase and protein-tyrosine phosphatase dephosphorylates PGP to form phosphatidylglycerol (PG). Last, cardiolipin synthase catalyzes the synthesis of cardiolipin by transferring a phosphatidyl group from a second CDP-diacylglycerol to PG. It requires a divalent metal cation cofactor.

Proteins
Glycerol-3-phosphate dehydrogenase [NAD(+)], cytoplasmic (GPD1, P21695); 1-Acyl-sn-glycerol-3-phosphate acyltransferase epsilon (AGPAT5, Q9NUQ2); Phosphatidate cytidylyltransferase 2 (CDS2, O95674); CDP-diacylglycerol--glycerol-3-phosphate 3-phosphatidyltransferase, mitochondrial (PGS1, Q32NB8); Phosphatidylglycerophosphatase and protein-tyrosine phosphatase 1 (PTPMT1, Q8WUK0); Cardiolipin synthase (CRLS1, Q9UJA2); Glycerol-3-phosphate acyltransferase

Genes in the diagram
GPAM

Metabolites
CDP-DG(16:0/20:5(5Z,8Z,11Z,14Z,17Z)); CDP-DG(22:5(7Z,10Z,13Z,16Z,19Z)/22:5(7Z,10Z,13Z,16Z,19Z)); Clupanodonoyl-CoA; Coenzyme A; Cytidine monophosphate; Cytidine triphosphate; Dihydroxyacetone phosphate; Glycerol 3-phosphate; Hydrogen Ion; LysoPA(22:5(7Z,10Z,13Z,16Z,19Z)/0:0); NAD; NADH; PA(22:5(7Z,10Z,13Z,16Z,19Z)/22:5(7Z,10Z,13Z,16Z,19Z)); PG(16:0/16:0); PGP(22:5(7Z,10Z,13Z,16Z,19Z)/22:5(7Z,10Z,13Z,16Z,19Z)); Phosphate; Pyrophosphate; Water

Reactions among these elements
1. Dihydroxyacetone phosphate + NADH => Glycerol 3-phosphate + NAD; catalyst: Glycerol-3-phosphate dehydrogenase [NAD(+)], cytoplasmic (GPD1)
2. Clupanodonoyl-CoA + Glycerol 3-phosphate => Coenzyme A + LysoPA(22:5(7Z,10Z,13Z,16Z,19Z)/0:0); catalyst: Glycerol-3-phosphate acyltransferase (GPAM)
3. LysoPA(22:5(7Z,10Z,13Z,16Z,19Z)/0:0) + Clupanodonoyl-CoA => PA(22:5(7Z,10Z,13Z,16Z,19Z)/22:5(7Z,10Z,13Z,16Z,19Z)) + Coenzyme A; catalyst: 1-Acyl-sn-glycerol-3-phosphate acyltransferase epsilon (AGPAT5)
4. Cytidine triphosphate + PA(22:5(7Z,10Z,13Z,16Z,19Z)/22:5(7Z,10Z,13Z,16Z,19Z)) => Pyrophosphate + CDP-DG(22:5(7Z,10Z,13Z,16Z,19Z)/22:5(7Z,10Z,13Z,16Z,19Z)); catalyst: Phosphatidate cytidylyltransferase 2 (CDS2)
5. CDP-DG(22:5(7Z,10Z,13Z,16Z,19Z)/22:5(7Z,10Z,13Z,16Z,19Z)) + Glycerol 3-phosphate => PGP(22:5(7Z,10Z,13Z,16Z,19Z)/22:5(7Z,10Z,13Z,16Z,19Z)) + Cytidine monophosphate; catalyst: CDP-diacylglycerol--glycerol-3-phosphate 3-phosphatidyltransferase, mitochondrial (PGS1)

References
PMID 16678169, PMID 21173190, PMID 22409430, PMID 18238778, PMID 16460752, PMID 24549054, PMID 7772607, PMID 14702039, PMID 17974005